AGORA2 Staphylococcus aureus M0006: Vitamin B2 metabolism
Organism: Staphylococcus aureus M0006
14 reactions and 13 genes.

- D-ribulose 5-phosphate(2-) → 3,4-dihydroxy-2-butanone 4-phosphate + Formate + H+ in the cytosol. 3,4-Dihydroxy-2-butanone-4-phosphate synthase (EC 4.1.99.12), encoded by 1158507.3.2585_6.peg.
- 4-(1-D-Ribitylamino)-5-aminouracil + 3,4-dihydroxy-2-butanone 4-phosphate → 6,7-Dimethyl-8-(1-D-ribityl)lumazine + 2 H2O + phosphate in the cytosol. riboflavin synthase (EC 2.5.1.9), encoded by 1158507.3.2584_8.peg.
- 2 6,7-Dimethyl-8-(1-D-ribityl)lumazine → 4-(1-D-Ribitylamino)-5-aminouracil + Riboflavin in the cytosol. riboflavin synthase (EC 2.5.1.9), encoded by 1158507.3.2586_10.peg.
- ATP + Riboflavin → ADP + FMN + H+ in the cytosol. Riboflavin Kinase (EC 2.7.1.26), encoded by 1158507.3.2038_17_19.peg.
- ATP + FMN + H+ → FAD + Diphosphate in the cytosol. FMN Adenylyltransferase (EC 2.7.7.2), encoded by 1158507.3.2038_17_19.peg.
- FMN + H+ + NADH → Reduced FMN + NAD+ in the cytosol. FMN reductase (EC 1.5.1.29), encoded by UEU_RS09580.
- 2,5-Diamino-6-(ribosylamino)-4-(3H)-pyrimidinone 5-phosphate + H2O + H+ → 5-Amino-6-(5-phosphoribosylamino)uracil + Ammonium in the cytosol. diaminohydroxyphosphoribosylaminopryrimidine deaminase (25drapp) (EC 3.5.4.26), encoded by 1158507.3.2587_2_5.peg.
- 5-Amino-6-(5-phosphoribosylamino)uracil + H+ + NADPH → 5-Amino-6-(5-phosphoribitylamino)uracil + NADP+ in the cytosol. 5-amino-6-(5-phosphoribosylamino)uracil reductase (EC 1.1.1.193), encoded by 1158507.3.2587_2_5.peg.
- 5-Amino-6-(5-phosphoribitylamino)uracil + H2O → 4-(1-D-Ribitylamino)-5-aminouracil + phosphate in the cytosol. pyrimidine phosphatase (EC 3.1.3.-), encoded by 1158507.3.1689.peg.
- 4 Fe2+ + 4 H+ + O2 → 4 Fe3+ + 2 H2O in the cytosol. Ferroxidase (EC 1.16.3.1), encoded by UEU_RS05180.
- GTP + 3 H2O → 2,5-Diamino-6-hydroxy-4-(5-phosphoribosylamino)-pyrimidine + Formate + 2 H+ + Diphosphate in the cytosol. GTP cyclohydrolase II (EC 3.5.4.25), encoded by 1158507.3.2585_6.peg.
- 2,5-Diamino-6-hydroxy-4-(5-phosphoribosylamino)-pyrimidine + H2O + H+ → 5-Amino-6-(5-phosphoribosylamino)uracil + Ammonium in the cytosol. diaminohydroxyphosphoribosylaminopyrimidine deaminase (EC 3.5.4.26), encoded by UEU_RS17070 and UEU_RS17070.
- ATP + GTP → AMP + Guanosine 3-diphosphate 5-triphosphate + H+ in the cytosol. GTP diphosphokinase (EC 2.7.6.5), encoded by UEU_RS16425 or (UEU_RS06975 or UEU_RS12845).
- H2O + NMN → phosphate + N-Ribosylnicotinamide in the cytosol. 5-Nucleotidase (dTMP) (EC 3.1.3.35, 3.1.3.5, 3.1.3.89), encoded by UEU_RS08110.

Genes: 1158507.3.2587_2_5.peg, 1158507.3.2585_6.peg, UEU_RS17070, UEU_RS05180, 1158507.3.2038_17_19.peg, UEU_RS09580, UEU_RS16425, UEU_RS06975, UEU_RS12845, UEU_RS08110, 1158507.3.1689.peg, 1158507.3.2584_8.peg, 1158507.3.2586_10.peg